Citric acid cycle in Flavonifractor plautii ATCC 29863
Subsystem of AGORA 1.03 Flavonifractor plautii ATCC 29863, a genome-scale metabolic model of Flavonifractor plautii ATCC 29863. It holds 7 reactions and 11 genes.

- Fumarate + Menaquinol 8 → Menaquinone 8 + Succinate in the cytosol. fumarate reductase, no gene assigned.
- 2-Demethylmenaquinol 8 + Fumarate → 2-Demethylmenaquinone 8 + Succinate in the cytosol. fumarate reductase (EC 1.3.99.1), encoded by unknown gene.
- Fumarate + Ubiquinol-8 → Ubiquinone-8 + Succinate in the cytosol. fumarate reductase, no gene assigned.
- Fumarate + Water ⇌ (S)-malate(2-) in the cytosol. Fumarase (EC 4.2.1.2), encoded by (g.26645.CDS.480 or g.26645.CDS.232) or g.26645.CDS.1457.
- Citrate + Coenzyme A + proton ⇌ Acetyl-CoA + Water + Oxaloacetate in the cytosol. Oxaloacetate synthase, reversible, encoded by (g.26645.CDS.1633 or g.26645.CDS.2756) or g.26645.CDS.2156.
- ITP(3-) + Oxaloacetate → carbon dioxide + IDP(3-) + Phosphoenolpyruvate in the cytosol. ITP oxaloacetate carboxy lyase adding ITP phosphoenolpyruvate forming, irreversible, encoded by g.26645.CDS.2680.
- carbon dioxide + Reduced ferredoxin + Succinyl-CoA ⇌ 2-Oxoglutarate + Coenzyme A + Oxidized ferredoxin + proton in the cytosol. 2-oxoglutarate synthase (rev), encoded by g.26645.CDS.2913 or g.26645.CDS.2688 or g.26645.CDS.2569 or g.26645.CDS.2008.